Organism: Saccharomyces cerevisiae S288C
Source: YMDB

## Reactions of these enzymes among the pathway's metabolites
1. PA(14:1(11Z)/18:0) + Hydrogen Ion + Cytidine triphosphate => Pyrophosphate + CDP-DG(14:1(11Z)/18:0); enzyme: Phosphatidate cytidylyltransferase (CDS1), Phosphatidate cytidylyltransferase, mitochondrial (TAM41)
2. CDP-DG(14:1(11Z)/18:0) + Glycerol 3-phosphate => PGP(14:1(11Z)/18:0) + Hydrogen Ion + Cytidine monophosphate; enzyme: CDP-diacylglycerol--glycerol-3-phosphate 3-phosphatidyltransferase (PGS1)
3. PGP(14:1(11Z)/18:0) + Water => Phosphate + PG(14:1(11Z)/18:0); enzyme: Phosphatidylglycerophosphatase GEP4, mitochondrial (GEP4)
4. PG(14:1(11Z)/18:0) + CDP-DG(18:1(11Z)/18:1(11Z)) => Cytidine monophosphate + Hydrogen Ion + CL(14:1(11Z)/18:0/18:1(11Z)/18:1(11Z)); enzyme: Cardiolipin synthase (CRD1)
5. CL(14:1(11Z)/18:0/18:1(11Z)/18:1(11Z)) => 1-MLCL(0:0/16:0/16:0/16:0); enzyme: Cld1p (N1P9W4)
6. 2-MLCL(16:0/16:0/16:0/0:0) => CL(14:1(11Z)/18:0/18:1(11Z)/18:1(11Z)); enzyme: Taz1p (N1NWI7)

## Proteins
Probable 1-acyl-sn-glycerol-3-phosphate acyltransferase (SLC1, YDL052C, P33333); Glycerol-3-phosphate O-acyltransferase 1 (GPT1, YBL011W, P32784); Glycerol-3-phosphate O-acyltransferase 2 (GPT2, YKR067W, P36148); Lysophospholipid acyltransferase (ALE1, YOR175C, Q08548); CDP-diacylglycerol--glycerol-3-phosphate 3-phosphatidyltransferase (PGS1, YCL004W, P25578); Phosphatidate cytidylyltransferase (CDS1, YBR029C, P38221); Cardiolipin synthase (CRD1, YDL142C, Q07560); Lipase 5 (TGL5, YOR081C, Q12043); Lipase 4 (TGL4, YKR089C, P36165); Phosphatidylglycerophosphatase GEP4, mitochondrial (GEP4, YHR100C, P38812); Taz1p (N1NWI7); Cld1p (N1P9W4); Mitochondrial distribution and morphology protein 35 (MDM35, YKL053C-A, O60200); Mitochondrial distribution and morphology protein 10 (MDM10, YAL010C, P18409); Maintenance of mitochondrial morphology protein 1 (MMM1, YLL006W, P41800); Mitochondrial distribution and morphology protein 34 (MDM34, YGL219C, P53083); Phosphatidate cytidylyltransferase, mitochondrial (TAM41, YGR046W, P53230); Protein UPS1, mitochondrial (UPS1, YLR193C, Q05776); Lysophosphatidic acid:oleoyl-CoA acyltransferase 1 (LOA1, YPR139C, Q06508); Mitochondrial distribution and morphology protein 12 (MDM12, YOL009C, Q92328)

## Metabolites
Coenzyme A; Glycerol 3-phosphate; Pyrophosphate; LPA(16:0/0:0); Cytidine triphosphate; Palmityl-CoA; Dihydroxyacetone phosphate; Cytidine monophosphate; NADPH; NADP; hexadec-2-enoyl-CoA; palmitoyl-CoA; hydron; water; phosphate; PA(16:0/16:1(9Z)); CL(14:1(11Z)/18:0/18:1(11Z)/18:1(11Z)); 1-MLCL(0:0/16:0/16:0/16:0); 2-MLCL(16:0/16:0/16:0/0:0); CDP-DG(14:1(11Z)/18:0); CDP-DG(18:1(11Z)/18:1(11Z)); PA(14:1(11Z)/18:0); PGP(14:1(11Z)/18:0); PG(14:1(11Z)/18:0); Glycerone phosphate

Pathway: Cardiolipin Biosynthesis CL(14:1(11Z)/18:0/18:1(11Z)/18:1(11Z)) (PW010246)